One subsystem of 364317.0 (lanl/friendlyNets), a genome-scale metabolic model of Verminephrobacter eiseniae: 5 reactions and 5 genes.
The model file names no subsystems; reactions are grouped by the subsystem or pathway that their identifiers have in BiGG, VMH, KEGG or MetaCyc, so a group may be only a fragment of its pathway.

reaction | equation | compartment | EC | gene rule | PMID
ammonium-hydroxide:NADP+ oxidoreductase | Nitrite + 3 NADH + 5 H+ -> 2 H2O + 3 NAD + NH3 | cytosol | 1.6.6.-, 1.7.1.15, 1.7.1.4 | WP_265307333.1 and WP_265307330.1 and WP_265307331.1 | -
carbonate hydro-lyase (carbon-dioxide-forming) | H+ + H2CO3 <-> H2O + CO2 | cytosol | 4.2.1.1 | WP_265305875.1 | -
Nitrite reductase (NAD(P)H) | 3 NADPH + 5 H+ + Nitrite -> 2 H2O + 3 NADP + NH3 | cytosol | 1.7.1.4 | WP_265307331.1 or WP_265307330.1 | -
Cyanate C-N-lyase | Cyanate + H+ + H2CO3 <-> Carbamate + CO2 | cytosol | 4.2.1.104 | WP_265298754.1 | -
carbamate hydro-lyase | 2 H+ + Carbamate -> CO2 + NH3 | cytosol | 3.5.1.110, 4.2.1.104 | - | -

Genes: WP_265307333.1, WP_265307330.1, WP_265307331.1, WP_265305875.1, WP_265298754.1

Subsystem: Nitrogen metabolism